Model Exported from COBRA Toolbox (hongzhonglu/yeast_GEM_multi_omics_analysis): Folate biosynthesis
Organism: Saccharomyces cerevisiae S288C
10 reactions and 9 genes.

1. 4-amino-4-deoxychorismate synthase
   chorismate + L-glutamine => 4-amino-4-deoxychorismate + L-glutamate  (cytoplasm)
   Genes: ABZ1

2. 4-aminobenzoate synthase
   4-amino-4-deoxychorismate => 4-aminobenzoate + H+ + pyruvate  (cytoplasm)
   Genes: ABZ2

3. dihydrofolate synthase
   7,8-dihydropteroate + ATP + L-glutamate => ADP + dihydrofolic acid + H+ + phosphate  (cytoplasm)
   Genes: FOL3
   Note: MetaNetX ID curated (PR #220)

4. dihydrofolate reductase
   dihydrofolic acid + H+ + NADPH => NADP(+) + THF  (cytoplasm)
   Genes: DFR1

5. tetrahydrofolate:L-glutamate gamma-ligase (ADP-forming)
   ATP + L-glutamate + THF <=> 5,6,7,8-tetrahydrofolyl-L-glutamic acid + ADP + H+ + phosphate  (cytoplasm)
   Genes: RMA1 or MET7
   Note: MetaNetX ID curated (PR #220)

6. dihydroneopterin aldolase
   7,8-dihydroneopterin => 2-amino-6-(hydroxymethyl)-7,8-dihydropteridin-4-ol + glycolaldehyde  (cytoplasm)
   Genes: FOL1

7. dihydropteroate synthase
   2-amino-6-(hydroxymethyl)-7,8-dihydropteridin-4-ol + 4-aminobenzoate => 7,8-dihydropteroate + H2O  (cytoplasm)
   Genes: FOL1
   Note: MetaNetX ID curated (PR #220)

8. GTP cyclohydrolase I
   GTP + H2O => 7,8-dihydroneopterin 3'-triphosphate + formate + H+  (cytoplasm)
   Genes: FOL2

9. dihydroneopterin triphosphate pyrophosphatase
   7,8-dihydroneopterin 3'-triphosphate + H2O => 7,8-dihydroneopterin 3'-phosphate + diphosphate + H+  (cytoplasm)

10. dihydroneopterin monophosphate dephosphorylase
   7,8-dihydroneopterin 3'-phosphate + H2O => 7,8-dihydroneopterin + phosphate  (cytoplasm)
   Genes: GET3
   Note: MetaNetX ID curated (PR #220)

Genes: ABZ1, ABZ2, DFR1, FOL3, FOL1, GET3, FOL2, RMA1, MET7